A KEGG organism pathway
Organism: Myotis yumanensis (Yuma myotis) (Eukaryotes > Animals > Mammals > Chiroptera)
The steps and any description are KEGG's general ones. This genome's genes are matched to them by orthology.

Reactions:
* 6-Hydroxyhexanoic acid => Adipate semialdehyde. 6-Hydroxyhexanoic acid + NADP+ <=> Adipate semialdehyde + NADPH + H+ (R05231, EC 1.1.1.2). Catalysed by alcohol dehydrogenase (NADP+): AKR1A1 (139003249).
* 1-Hydroxymethylnaphthalene => 1-Naphthaldehyde. 1-Hydroxymethylnaphthalene + NAD+ <=> 1-Naphthaldehyde + NADH + H+ (R06917, EC 1.1.1.1). Catalysed by S-(hydroxymethyl)glutathione dehydrogenase / alcohol dehydrogenase: 138993239.
* (2-Naphthyl)methanol => 2-Naphthaldehyde. (2-Naphthyl)methanol + NAD+ <=> 2-Naphthaldehyde + NADH + H+ (R06927, EC 1.1.1.1). Catalysed by S-(hydroxymethyl)glutathione dehydrogenase / alcohol dehydrogenase: 138993239.

The pathway described above: Degradation of aromatic compounds - Myotis yumanensis (Yuma myotis)
KEGG pathway myum01220
Class: Pathway map
